Glycine, serine and threonine metabolism in an organism or community that the file does not name
Subsystem of SRR9206066.asm1 (Gibbons-Lab/2021_microbiome_course_data), a genome-scale metabolic model of an organism or community that the file does not name. It holds 7 reactions and 10 genes.
The model file names no subsystems; reactions are grouped by the subsystem or pathway that their identifiers have in BiGG, VMH, KEGG or MetaCyc, so a group may be only a fragment of its pathway.

1. CHOLD3
   Choline + NADP+ => Betaine aldehyde + H+ + NADPH  (cytosol)
   Genes: k141_51_91

2. BEF
   Betaine aldehyde + FAD + H2O => FADH2 + Glycine betaine + H+  (cytosol)

3. Glycine-cleavage complex, EC 1.4.4.2
   Glycine + H+ + Lipoylprotein S2X => S Aminomethyldihydrolipoylprotein CH6NS2X + CO2  (cytosol)
   Genes: k141_25_104 or (k141_25_104 and k141_27_162) or (k141_25_104 and k141_43_29 and k141_61_66)

4. 2-Oxobutanoate dehydrogenase, cytosolic
   2-Oxobutanoate + CoA + NAD+ => CO2 + NADH + Propanoyl-CoA  (cytosol)
   Genes: (k141_27_33 and k141_61_68) or (k141_44_13 and k141_61_68)

5. SERDA
   L-Serine => 2-aminoprop-2-enoate + H2O + H+  (cytosol)
   Genes: k141_27_193

6. APDH
   2-aminoprop-2-enoate + H2O + H+ => Ammonium + Pyruvate  (cytosol)

7. Serine racemase, EC 5.1.1.10, 5.1.1.18
   L-Serine <=> D-Serine  (cytosol)
   Genes: k141_51_664

Genes: k141_51_91, k141_25_104, k141_27_162, k141_43_29, k141_61_66, k141_27_33, k141_61_68, k141_44_13, k141_27_193, k141_51_664